Cholesterol metabolism in Saccharomyces cerevisiae S288C
Subsystem of cerevisiaeMod3 (notblank/Sacaromises-B-and-C), a genome-scale metabolic model of Saccharomyces cerevisiae S288C. It holds 5 reactions and 5 genes.
The model file names no subsystems; reactions are grouped by the subsystem or pathway that their identifiers have in BiGG, VMH, KEGG or MetaCyc, so a group may be only a fragment of its pathway.

- Farnesyl diphosphate + Isopentenyl diphosphate → Geranylgeranyl diphosphate + Diphosphate in the cytosol. Farnesyltranstransferase (EC 2.5.1.29), encoded by BTS1 [YPL069C].
- CoA + H+ + Hydroxymethylglutaryl CoA ⇌ Acetoacetyl-CoA + Acetyl-CoA + H2O in the cytosol. Hydroxymethylglutaryl CoA synthase (EC 2.3.3.10), encoded by ERG13 [YML126C].
- CoA + H+ + Hydroxymethylglutaryl CoA ⇌ Acetoacetyl-CoA + Acetyl-CoA + H2O in the mitochondria. Hydroxymethylglutaryl CoA synthase  mitochondrial (EC 2.3.3.10), encoded by ERG13 [YML126C].
- 2 H+ + Lanosterol + 3 NADPH + 3 O2 → 4 4 dimethylcholesta 8 14 24 trienol + Formate + 4 H2O + 3 NADP+ in the cytosol. Cytochrome P450 lanosterol 14 alpha demethylase  NADP, encoded by ERG11 [YHR007C] and NCP1 [YHR042W].
- H+ + NADPH + O2 + Squalene → S Squalene 2 3 epoxide + H2O + NADP+ in the endoplasmic reticulum. Squalene epoxidase  endoplasmic reticular  NADP (EC 1.14.13.132, 1.14.14.17, 1.14.99.7), encoded by ERG1 [YGR175C] and NCP1 [YHR042W].